394935.39 (emmamglass/ProbioticsAndWomensHealth): Fatty acid elongation
Organism: Chromobacterium haemolyticum
20 reactions and 15 genes.
The model file names no subsystems; reactions are grouped by the subsystem or pathway that their identifiers have in BiGG, VMH, KEGG or MetaCyc, so a group may be only a fragment of its pathway.
Identifiers like rbh:B4966_01230 are KEGG genes, often of other species, which seem to stand in for this genome's matching genes.

- 3-Oxododecanoyl-CoA + CoA <=> Acetyl-CoA + Decanoyl-CoA in the cytosol. 3-ketoacyl-CoA thiolase (EC 2.3.1.16), encoded by rbh:B4966_01230 or chae:CH06BL_41440 or crz:D1345_11810 or crz:D1345_10985.
- Acetyl-CoA + Butyryl-CoA <=> 3-Oxohexanoyl-CoA + CoA in the cytosol. Acetyl-Coa C-Acyltransferase, Putative / 3-Ketoacyl-Coa Thiolase, Putative (EC 2.3.1.16, 2.3.1.9), encoded by rbh:B4966_01230 or chae:CH06BL_17810 or chae:CH06BL_41440 or crz:D1345_11810 or chae:CH06BL_19740 or crz:D1345_10985.
- NADH + H+ + 3-Oxohexanoyl-CoA <=> (S)-Hydroxyhexanoyl-CoA + NAD in the cytosol. 3-Hydroxyacyl-Coa Dehydrogenase (C6:0) (EC 1.1.1.211, 1.1.1.35), encoded by cbw:RR42_s3042 or chae:CH06BL_24250 or fgu:SD28_06830.
- (S)-Hydroxyhexanoyl-CoA <=> H2O + (2E)-Hexenoyl-CoA in the cytosol. Enoyl-Coa Hydratase (C6:0) (EC 4.2.1.-, 4.2.1.17, 4.2.1.74), encoded by anx:ACH33_09500 or chae:CH06BL_41430 or chae:CH06BL_20190 or dex:HWD60_13890 or crz:D1345_20090.
- 3-Oxopalmitoyl-CoA + CoA <=> Acetyl-CoA + Myristoyl-CoA in the cytosol. 3-ketoacyl-CoA thiolase (EC 2.3.1.155, 2.3.1.16), encoded by rbh:B4966_01230 or chae:CH06BL_41440 or crz:D1345_11810 or crz:D1345_10985.
- Acetyl-CoA + Hexanoyl-CoA <=> 3-Oxooctanoyl-CoA + CoA in the cytosol. Acetyl-Coa C-Acyltransferase, Putative / 3-Ketoacyl-Coa Thiolase, Putative (EC 2.3.1.16), encoded by rbh:B4966_01230 or chae:CH06BL_41440 or crz:D1345_11810 or crz:D1345_10985.
- NADH + H+ + 3-Oxooctanoyl-CoA <=> (S)-Hydroxyoctanoyl-CoA + NAD in the cytosol. 3-Hydroxyacyl-Coa Dehydrogenase (C8:0) (EC 1.1.1.211, 1.1.1.35), encoded by cbw:RR42_s3042 or chae:CH06BL_24250 or fgu:SD28_06830.
- (S)-Hydroxyoctanoyl-CoA <=> H2O + (2E)-Octenoyl-CoA in the cytosol. Enoyl-Coa Hydratase (C8:0) (EC 4.2.1.17, 4.2.1.74), encoded by anx:ACH33_09500 or chae:CH06BL_41430 or chae:CH06BL_20190 or dex:HWD60_13890 or crz:D1345_20090.
- 3-Oxotetradecanoyl-CoA + CoA <=> Acetyl-CoA + Lauroyl-CoA in the cytosol. 3-ketoacyl-CoA thiolase (EC 2.3.1.16), encoded by rbh:B4966_01230 or chae:CH06BL_41440 or crz:D1345_11810 or crz:D1345_10985.
- 3-Oxodecanoyl-CoA + CoA <=> Acetyl-CoA + Octanoyl-CoA in the cytosol. 3-ketoacyl-CoA thiolase (EC 2.3.1.16), encoded by rbh:B4966_01230 or chae:CH06BL_41440 or crz:D1345_11810 or crz:D1345_10985.
- (R)-3-Hydroxyacyl-CoA + NADP <=> 3-Oxoacyl-CoA + NADPH + H+ in the cytosol. (3R)-3-Hydroxyacyl-CoA:NADP+ oxidoreductase (EC 1.1.1.330, 1.1.1.36), encoded by chae:CH06BL_24910.
- NADH + H+ + 3-Oxopalmitoyl-CoA <=> (S)-3-Hydroxyhexadecanoyl-CoA + NAD in the cytosol. 3-Hydroxyacyl-Coa Dehydrogenase (C16:0) (EC 1.1.1.211, 1.1.1.35), encoded by cbw:RR42_s3042 or chae:CH06BL_24250 or fgu:SD28_06830.
- (S)-3-Hydroxyhexadecanoyl-CoA <=> H2O + (2E)-Hexadecenoyl-CoA in the cytosol. Enoyl-Coa Hydratase (C16:0) (EC 4.2.1.17, 4.2.1.74), encoded by anx:ACH33_09500 or chae:CH06BL_41430 or chae:CH06BL_20190 or dex:HWD60_13890 or crz:D1345_20090.
- NADH + H+ + 3-Oxodecanoyl-CoA <=> (S)-Hydroxydecanoyl-CoA + NAD in the cytosol. 3-Hydroxyacyl-Coa Dehydrogenase (C10:0) (EC 1.1.1.211, 1.1.1.35), encoded by cbw:RR42_s3042 or chae:CH06BL_24250 or fgu:SD28_06830.
- (S)-Hydroxydecanoyl-CoA <=> H2O + (2E)-Decenoyl-CoA in the cytosol. Enoyl-Coa Hydratase (C10:0) (EC 4.2.1.17, 4.2.1.74), encoded by anx:ACH33_09500 or chae:CH06BL_41430 or chae:CH06BL_20190 or dex:HWD60_13890 or crz:D1345_20090.
- NADH + H+ + 3-Oxododecanoyl-CoA <=> (S)-3-Hydroxydodecanoyl-CoA + NAD in the cytosol. 3-Hydroxyacyl-Coa Dehydrogenase (C12:0) (EC 1.1.1.211, 1.1.1.35), encoded by cbw:RR42_s3042 or chae:CH06BL_24250 or fgu:SD28_06830.
- (S)-3-Hydroxydodecanoyl-CoA <=> H2O + (2E)-Dodecenoyl-CoA in the cytosol. Enoyl-Coa Hydratase (C12:0) (EC 4.2.1.17, 4.2.1.74), encoded by anx:ACH33_09500 or chae:CH06BL_41430 or chae:CH06BL_20190 or dex:HWD60_13890 or crz:D1345_20090.
- NADH + H+ + 3-Oxotetradecanoyl-CoA <=> (S)-3-Hydroxytetradecanoyl-CoA + NAD in the cytosol. 3-Hydroxyacyl-Coa Dehydrogenase (C14:0) (EC 1.1.1.211, 1.1.1.35), encoded by cbw:RR42_s3042 or chae:CH06BL_24250 or fgu:SD28_06830.
- (S)-3-Hydroxytetradecanoyl-CoA <=> H2O + (2E)-Tetradecenoyl-CoA in the cytosol. Enoyl-Coa Hydratase (C14:0) (EC 4.2.1.17, 4.2.1.74), encoded by anx:ACH33_09500 or chae:CH06BL_41430 or chae:CH06BL_20190 or dex:HWD60_13890 or crz:D1345_20090.
- (S)-3-Hydroxyacyl-CoA <=> trans-2-Enoyl-CoA + H2O in the cytosol. (3S)-3-Hydroxyacyl-CoA hydro-lyase (EC 4.2.1.-, 4.2.1.134, 4.2.1.17), encoded by dex:HWD60_13890.